Organism: Homo sapiens
Category: Metabolic

## Summary
A triglyceride (TG, triacylglycerol, TAG, or triacylglyceride) is an ester derived from glycerol and three fatty acids. Triglycerides are the main constituents of body fat in humans and other animals, as well as vegetable fat. They are also present in the blood to enable the bidirectional transference of adipose fat and blood glucose from the liver, and are a major component of human skin oils. (Wikipedia) De novo biosynthesis of triglycerides is also known as the phosphatidic acid pathway, and it is mainly associated with the liver and adipose tissue. All membrane-localized enzymes are coloured dark green in the image. First, dihydroxyacetone phosphate (or glycerone phosphate) from glycolysis is used by the cytosolic enzyme glycerol-3-phosphate dehydrogenase [NAD(+)] to synthesize sn-glycerol 3-phosphate. Second, the mitochondrial outer membrane enzyme glycerol-3-phosphate acyltransferase esterifies an acyl-group to the sn-1 position of sn-glycerol 3-phosphate to form 1-acyl-sn-glycerol 3-phosphate (lysophosphatidic acid or LPA). The next three steps are localized to the endoplasmic reticulum membrane. The enzyme 1-acyl-sn-glycerol-3-phosphate acyltransferase converts LPA into phosphatidic acid (1,2-diacyl-sn-glycerol 3-phosphate) by esterifying an acyl-group to the sn-2 position of the glycerol backbone. Next, magnesium-dependent phosphatidate phosphatase catalyzes the conversion of phosphatidic acid into diacylglycerol. Last, the enzyme diacylglycerol O-acyltransferase synthesizes triacylglycerol from diacylglycerol and a fatty acyl-CoA.

## Proteins
Glycerol-3-phosphate acyltransferase 1, mitochondrial (GPAM, Q9HCL2); Glycerol-3-phosphate dehydrogenase [NAD(+)], cytoplasmic (GPD1, P21695); 1-acyl-sn-glycerol-3-phosphate acyltransferase alpha (AGPAT1, Q99943); Diacylglycerol O-acyltransferase 1 (DGAT1, O75907); Phosphatidate phosphatase LPIN1 (LPIN1, Q14693)

## Metabolites
Coenzyme A; DG(20:3(5Z,8Z,11Z)/24:1(15Z)/0:0); Dihydroxyacetone phosphate; Glycerol 3-phosphate; Hydrogen Ion; LPA(20:3(5Z,8Z,11Z)/0:0); Meadoyl-CoA; NAD; NADH; Nervonoyl-CoA; PA(20:3(5Z,8Z,11Z)/24:1(15Z)); Phosphate; TG(20:3(5Z,8Z,11Z)/24:1(15Z)/18:3(6Z,9Z,12Z)); Water; gamma-Linolenoyl-CoA

## Steps
1. NADH + Dihydroxyacetone phosphate + Hydrogen Ion => NAD + Glycerol 3-phosphate; catalyst: Glycerol-3-phosphate dehydrogenase [NAD(+)], cytoplasmic (GPD1)
2. Meadoyl-CoA + Glycerol 3-phosphate => Coenzyme A + LPA(20:3(5Z,8Z,11Z)/0:0); catalyst: Glycerol-3-phosphate acyltransferase 1, mitochondrial (GPAM)
3. Nervonoyl-CoA + LPA(20:3(5Z,8Z,11Z)/0:0) => Coenzyme A + PA(20:3(5Z,8Z,11Z)/24:1(15Z)); catalyst: 1-acyl-sn-glycerol-3-phosphate acyltransferase alpha (AGPAT1)
4. PA(20:3(5Z,8Z,11Z)/24:1(15Z)) + Water => DG(20:3(5Z,8Z,11Z)/24:1(15Z)/0:0) + Phosphate; catalyst: Phosphatidate phosphatase LPIN1 (LPIN1)
5. DG(20:3(5Z,8Z,11Z)/24:1(15Z)/0:0) + gamma-Linolenoyl-CoA => Coenzyme A + TG(20:3(5Z,8Z,11Z)/24:1(15Z)/18:3(6Z,9Z,12Z)); catalyst: Diacylglycerol O-acyltransferase 1 (DGAT1)

## Linked pathways
Glycolysis via Dihydroxyacetone phosphate

## References
PMID 18238778, PMID 21873652, PMID 16214399, PMID 8944226, PMID 24549054, PMID 7772607, PMID 14702039, PMID 17974005

Pathway: De Novo Triacylglycerol Biosynthesis TG(20:3(5Z,8Z,11Z)/24:1(15Z)/18:3(6Z,9Z,12Z)) (SMP0023208, PW024083)